One subsystem of 40091.23 (emmamglass/Bacterial_Pathogens_GENRE_Database), a genome-scale metabolic model of Helcococcus kunzii: 7 reactions and 7 genes.
The model file names no subsystems; reactions are grouped by the subsystem or pathway that their identifiers have in BiGG, VMH, KEGG or MetaCyc, so a group may be only a fragment of its pathway.
Gene identifiers with a prefix, such as spoa:EQM13_07960, appear to be sequence matches in KEGG and can belong to other species.

1. 5,10-methylenetetrahydromethanopterin:glycine hydroxymethyltransferase, EC 2.1.2.-, 2.1.2.1
   H4MPT + L-Serine <-> 5,10-Methylenetetrahydromethanopterin + H2O + Glycine  (cytosol)
   Genes: spoa:EQM13_07960

2. (2S)-Lactyl-2-Diphospho-5'-Guanosine:7,8-Didemethyl-8-Hydroxy-5-Deazariboflavin Lactylphosphotransferase, EC 2.7.8.28
   7,8-didemethyl-8-hydroxy-5-deazariboflavin + lactyl-(2)-diphospho-(5')-guanosine -> 10-[(2S,3S,4R)-5-{[(1S)-1-carboxylatoethyl phosphonato]oxy}-2,3,4-trihydroxypentyl]-8-hydroxy- 2,4-dioxo-2H,3H,4H,10H-pyrimido[4,5-b]quinolin-3-ide + H+ + GMP  (cytosol)
   Genes: metb:AW729_08505

3. L-glutamate:coenzyme F420-0 ligase (GDP-forming), EC 6.3.2.31
   10-[(2S,3S,4R)-5-{[(1S)-1-carboxylatoethyl phosphonato]oxy}-2,3,4-trihydroxypentyl]-8-hydroxy- 2,4-dioxo-2H,3H,4H,10H-pyrimido[4,5-b]quinolin-3-ide + L-Glutamate + GTP -> Coenzyme F420-1 + Phosphate + GDP + H+  (cytosol)
   Genes: mfv:Mfer_0320

4. L-glutamate:coenzyme F420-1 ligase (GDP-forming), EC 6.3.2.34
   Coenzyme F420-1 + L-Glutamate + GTP -> Coenzyme F420 + Phosphate + GDP + H+  (cytosol)
   Genes: mfv:Mfer_0320

5. S-FORMYLGLUTATHIONE-HYDROLASE-RXN, EC 3.1.2.12
   S-Formylglutathione + H2O <-> GSH + Formate + H+  (cytosol)
   Genes: pmai:CF386_07450

6. Fructose-Bisphosphate Aldolase, Putative, EC 4.1.2.13
   Glycerone-phosphate + Glyceraldehyde3-phosphate <-> D-fructose-1,6-bisphosphate  (cytosol)
   Genes: cbar:PATL70BA_0638

7. Phosphofructokinase, EC 2.7.1.11
   ATP + D-fructose-6-phosphate <-> ADP + H+ + D-fructose-1,6-bisphosphate  (cytosol)
   Genes: apr:Apre_1588 or fma:FMG_1002

Subsystem: Methane metabolism